target_model_temp_malcoa (kaist-sbml/gem): Limonene and pinene degradation
Organism: an organism or community that the file does not name
3 reactions and 8 genes.

1. Aldehyde:NAD+ oxidoreductase
   NAD+ + H2O + perillyl aldehyde <=> NADH + 2 H+ + perillate  (cytoplasm)
   Genes: SVEN_RS17835

2. 3-hydroxy-2,6-dimethyl-5-methylene-heptanoyl-CoA hydro-lyase
   cis-2-Methyl-5-isopropylhexa-2,5-dienoyl-CoA + H2O <=> 3-Hydroxy-2,6-dimethyl-5-methylene-heptanoyl-CoA  (cytoplasm)
   Genes: SVEN_RS28785 or SVEN_RS02310 or SVEN_RS27670 or SVEN_RS15340 or SVEN_RS08145 or SVEN_RS01330 or SVEN_RS00115

3. trans-2-Methyl-5-isopropylhexa-2,5-dienoyl-CoA hydro-lyase
   trans-2-Methyl-5-isopropylhexa-2,5-dienoyl-CoA + H2O <=> 3-Hydroxy-2,6-dimethyl-5-methylene-heptanoyl-CoA  (cytoplasm)
   Genes: SVEN_RS28785 or SVEN_RS02310 or SVEN_RS27670 or SVEN_RS15340 or SVEN_RS08145 or SVEN_RS01330 or SVEN_RS00115